Path2Models BMID000000142332: Porphyrin and chlorophyll metabolism
Organism: Helicobacter pylori XZ274
12 reactions and 12 genes.
The model assigns no subsystems; reactions are grouped by the KEGG pathway of their KEGG reaction, so a group may be only a fragment of its pathway. Arrows are two-way because the pipeline did not curate directions.

1. protoheme ferro-lyase (protoporphyrin-forming), EC 4.99.1.1
   2 H(+) + heme b <=> Fe(2+) + Protoporphyrin  (intracellular)
   Genes: MWE_1204

2. Fe(II):oxygen oxidoreductase, EC 1.16.3.1
   4 H(+) + 4 Fe(2+) + dioxygen <=> 4 Fe(3+) + 2 H2O  (intracellular)
   Genes: MWE_0855

3. Uroporphyrinogen-III carboxy-lyase, EC 4.1.1.37
   4 H(+) + uroporphyrinogen III(8-) <=> 4 CO(2) + coproporphyrinogen III(4-)  (intracellular)
   Genes: MWE_0910

4. coproporphyrinogen-III:S-adenosyl-L-methionine oxidoreductase(decarboxylating), EC 1.3.99.22
   2 CO(2) + 2 5'-deoxyadenosine + protoporphyrinogen(2-) + 2 L-methionine zwitterion <=> 2 S-adenosyl-L-methionine + coproporphyrinogen III(4-)  (intracellular)
   Genes: MWE_0841 or MWE_1427

5. Coproporphyrinogen:oxygen oxidoreductase(decarboxylating), EC 1.3.3.3
   2 H(+) + dioxygen + coproporphyrinogen III(4-) <=> 2 CO(2) + 2 H2O + protoporphyrinogen(2-)  (intracellular)
   Genes: MWE_0841 or MWE_1427

6. Uroporphyrinogen I carboxy-lyase, EC 4.1.1.37
   4 H(+) + uroporphyrinogen I <=> 4 CO(2) + coproporphyrinogen I  (intracellular)
   Genes: MWE_0910

7. Hydroxymethylbilane hydro-lyase(cyclizing), EC 4.2.1.75
   H2O + uroporphyrinogen III(8-) <=> preuroporphyrinogen(8-)  (intracellular)
   Genes: MWE_1425

8. porphobilinogen:(4-[2-carboxyethyl]-3-[carboxymethyl]pyrrol-2-yl)methyltransferase (hydrolysing), EC 2.5.1.61, 4.2.1.24, 4.3.1.8
   H2O + 4 porphobilinogen(1-) <=> 4 NH4(+) + preuroporphyrinogen(8-)  (intracellular)
   Genes: MWE_0314

9. 5-aminolevulinate hydro-lyase (adding 5-aminolevulinate and cyclizing; porphobilinogen-forming), EC 4.2.1.24
   H(+) + 2 H2O + porphobilinogen(1-) <=> 2 5-aminolevulinate  (intracellular)
   Genes: MWE_0234

10. (S)-4-Amino-5-oxopentanoate 4,5-aminomutase, EC 5.4.3.8
   5-aminolevulinate <=> (S)-4-amino-5-oxopentanoic acid zwitterion  (intracellular)
   Genes: MWE_0386

11. L-glutamate-semialdehyde: NADP+ oxidoreductase(L-glutamyl-tRNA(Glu)-forming), EC 1.2.1.70
   H(+) + NADPH + L-glutamyl-tRNA(Glu) <=> (S)-4-amino-5-oxopentanoic acid zwitterion + NADP(+) + tRNA(Glu)  (intracellular)
   Genes: MWE_0316

12. L-glutamate:tRNA(Glu) ligase (AMP-forming), EC 6.1.1.17, 6.1.1.24
   ATP + L-glutamate + tRNA(Glu) <=> diphosphate(3-) + AMP + L-glutamyl-tRNA(Glu)  (intracellular)
   Genes: MWE_0544 or MWE_0865

Genes: MWE_0841, MWE_1427, MWE_1204, MWE_0855, MWE_0910, MWE_1425, MWE_0314, MWE_0234, MWE_0386, MWE_0316, MWE_0544, MWE_0865